A KEGG organism pathway
Organism: Bacillus sp. KICET-1
The steps and any description are KEGG's general ones. This genome's genes are matched to them by orthology.
Only part of this genome's gene assignments is listed here.

## Reactions
Digalactosyl-diacylglycerol => 1,2-Diacyl-3-beta-D-galactosyl-sn-glycerol. Digalactosyl-diacylglycerol + H2O <=> 1,2-Diacyl-3-beta-D-galactosyl-sn-glycerol + D-Galactose (R04470, EC 3.2.1.22). Catalysed by alpha-galactosidase: melA (OVA33_10055).

This pathway is Glycerolipid metabolism - Bacillus sp. KICET-1.
KEGG pathway baki00561
Class: Metabolism > Lipid metabolism
